Organism: Homo sapiens
Category: Metabolic

Reactions
1. NADH + Dihydroxyacetone phosphate + Hydrogen Ion => NAD + Glycerol 3-phosphate; catalysed by Glycerol-3-phosphate dehydrogenase [NAD(+)], cytoplasmic (GPD1)
2. Heneicosanoyl-CoA + Glycerol 3-phosphate => Coenzyme A + LPA(21:0/0:0); catalysed by Glycerol-3-phosphate acyltransferase 1, mitochondrial (GPAM)
3. LPA(21:0/0:0) + Isooctadecanoyl-CoA => Coenzyme A + PA(21:0/i-18:0); catalysed by 1-acyl-sn-glycerol-3-phosphate acyltransferase alpha (AGPAT1)
4. Water + PA(21:0/i-18:0) => DG(21:0/i-18:0/0:0) + Phosphate; catalysed by Phosphatidate phosphatase LPIN1 (LPIN1)
5. DG(21:0/i-18:0/0:0) + Isononadecanoyl-CoA => Coenzyme A + TG(21:0/i-18:0/i-19:0); catalysed by Diacylglycerol O-acyltransferase 1 (DGAT1)

Linked pathways
Glycolysis via Dihydroxyacetone phosphate

Proteins
Glycerol-3-phosphate acyltransferase 1, mitochondrial (GPAM, Q9HCL2); Glycerol-3-phosphate dehydrogenase [NAD(+)], cytoplasmic (GPD1, P21695); 1-acyl-sn-glycerol-3-phosphate acyltransferase alpha (AGPAT1, Q99943); Diacylglycerol O-acyltransferase 1 (DGAT1, O75907); Phosphatidate phosphatase LPIN1 (LPIN1, Q14693)

Metabolites
Coenzyme A; DG(21:0/i-18:0/0:0); Dihydroxyacetone phosphate; Glycerol 3-phosphate; Heneicosanoyl-CoA; Hydrogen Ion; Isononadecanoyl-CoA; Isooctadecanoyl-CoA; LPA(21:0/0:0); NAD; NADH; PA(21:0/i-18:0); Phosphate; TG(21:0/i-18:0/i-19:0); Water

Description
A triglyceride (TG, triacylglycerol, TAG, or triacylglyceride) is an ester derived from glycerol and three fatty acids. Triglycerides are the main constituents of body fat in humans and other animals, as well as vegetable fat. They are also present in the blood to enable the bidirectional transference of adipose fat and blood glucose from the liver, and are a major component of human skin oils. (Wikipedia) De novo biosynthesis of triglycerides is also known as the phosphatidic acid pathway, and it is mainly associated with the liver and adipose tissue. All membrane-localized enzymes are coloured dark green in the image. First, dihydroxyacetone phosphate (or glycerone phosphate) from glycolysis is used by the cytosolic enzyme glycerol-3-phosphate dehydrogenase [NAD(+)] to synthesize sn-glycerol 3-phosphate. Second, the mitochondrial outer membrane enzyme glycerol-3-phosphate acyltransferase esterifies an acyl-group to the sn-1 position of sn-glycerol 3-phosphate to form 1-acyl-sn-glycerol 3-phosphate (lysophosphatidic acid or LPA). The next three steps are localized to the endoplasmic reticulum membrane. The enzyme 1-acyl-sn-glycerol-3-phosphate acyltransferase converts LPA into phosphatidic acid (1,2-diacyl-sn-glycerol 3-phosphate) by esterifying an acyl-group to the sn-2 position of the glycerol backbone. Next, magnesium-dependent phosphatidate phosphatase catalyzes the conversion of phosphatidic acid into diacylglycerol. Last, the enzyme diacylglycerol O-acyltransferase synthesizes triacylglycerol from diacylglycerol and a fatty acyl-CoA.

References
PMID 18238778, PMID 21873652, PMID 16214399, PMID 8944226, PMID 24549054, PMID 7772607, PMID 14702039, PMID 17974005

Pathway: De Novo Triacylglycerol Biosynthesis TG(21:0/i-18:0/i-19:0) (SMP0035861, PW036763)